Lactobacillus rhamnosus strain Lrh27 (Tjmoutinho/Lactobacillus): Pyruvate metabolism
Organism: Lacticaseibacillus rhamnosus
10 reactions and 19 genes.
The model file names no subsystems; reactions are grouped by the subsystem or pathway that their identifiers have in BiGG, VMH, KEGG or MetaCyc, so a group may be only a fragment of its pathway.

1. (R)-Lactate:ferricytochrome-c 2-oxidoreductase (rxn00146_c), EC 1.1.2.4
   2 Cytochrome c3+ + D-Lactate ⇌ Pyruvate + 2 H+ + 2 Cytochrome c2+  (cytosol)
   Genes: 47715_._159_._peg_._1292 or 47715_._159_._peg_._1543

2. Pyruvate:oxygen 2-oxidoreductase (phosphorylating) (rxn00152_c), EC 1.2.3.3
   O2 + Phosphate + Pyruvate + H+ → CO2 + H2O2 + Acetylphosphate  (cytosol)
   Genes: 47715_._159_._peg_._1275 or 47715_._159_._peg_._1890

3. (R)-Lactate:NAD+ oxidoreductase (rxn00500_c), EC 1.1.1.28
   NAD + D-Lactate ⇌ NADH + Pyruvate + H+  (cytosol)
   Genes: (47715_._159_._peg_._1292 or 47715_._159_._peg_._1543) or (47715_._159_._peg_._1292 or 47715_._159_._peg_._1543)

4. (S)-Lactate:ferricytochrome-c 2-oxidoreductase (rxn00145_c), EC 1.1.2.3
   2 Cytochrome c3+ + L-Lactate ⇌ Pyruvate + 2 H+ + 2 Cytochrome c2+  (cytosol)
   Genes: 47715_._159_._peg_._1628 or 47715_._159_._peg_._2616 or 47715_._159_._peg_._382 or 47715_._159_._peg_._660

5. ATP:pyruvate,phosphate phosphotransferase (rxn00151_c), EC 2.7.9.1
   ATP + Phosphate + Pyruvate ⇌ PPi + AMP + Phosphoenolpyruvate + 2 H+  (cytosol)
   Genes: 47715_._159_._peg_._2074

6. Acetyl-CoA:formate C-acetyltransferase (rxn00157_c), EC 2.3.1.54
   Acetyl-CoA + Formate ⇌ CoA + Pyruvate  (cytosol)
   Genes: 47715_._159_._peg_._2413 or 47715_._159_._peg_._2412

7. oxaloacetate carboxy-lyase (pyruvate-forming) (rxn00162_c), EC 1.1.1.38, 1.1.1.40, 4.1.1.112
   Oxaloacetate + H+ → CO2 + Pyruvate  (cytosol)
   Genes: 47715_._159_._peg_._1713 or 47715_._159_._peg_._1703 or 47715_._159_._peg_._1704 or 47715_._159_._peg_._1823

8. (S)-malate:NAD+ oxidoreductase (decarboxylating) (rxn00159_c), EC 1.1.1.38, 1.1.1.39
   NAD + L-Malate → NADH + CO2 + Pyruvate  (cytosol)
   Genes: 47715_._159_._peg_._2817

9. (S)-Malate:NADP+ oxidoreductase(oxaloacetate-decarboxylating) (rxn00161_c), EC 1.1.1.40
   NADP + L-Malate → NADPH + CO2 + Pyruvate  (cytosol)
   Genes: 47715_._159_._peg_._606

10. (S)-lactate acetaldehyde-lyase (formate-forming) (rxn00542_c), EC 4.1.2.36
   L-Lactate ⇌ Formate + Acetaldehyde  (cytosol)
   Genes: 47715_._159_._peg_._1204 or 47715_._159_._peg_._2529

Genes: 47715_._159_._peg_._1275, 47715_._159_._peg_._1890, 47715_._159_._peg_._1292, 47715_._159_._peg_._1543, 47715_._159_._peg_._1713, 47715_._159_._peg_._1703, 47715_._159_._peg_._1704, 47715_._159_._peg_._1823, 47715_._159_._peg_._1628, 47715_._159_._peg_._2616, 47715_._159_._peg_._382, 47715_._159_._peg_._660, 47715_._159_._peg_._2074, 47715_._159_._peg_._2817, 47715_._159_._peg_._606, 47715_._159_._peg_._1204, 47715_._159_._peg_._2529, 47715_._159_._peg_._2413, 47715_._159_._peg_._2412